Pathway: Sulfur cycle - Pseudonocardia sp. DSM 110487
KEGG pathway psds01320
Organism: Pseudonocardia sp. DSM 110487 (Prokaryotes > Bacteria > Actinomycetota > Pseudonocardia)
The steps and any description are KEGG's general ones. This genome's genes are matched to them by orthology.
Only part of this genome's gene assignments is listed here.
Class: Pathway map

Sulfur is one of the six most common chemical elements CHNOPS that constitute living organisms. This map shows a biogeochemical cycle of sulfur compounds and how different microorganisms are responsible for chemical transformations under different environments including atmospheric, hydrospheric and lithospheric environments. Details of chemical reactions and responsible enzymes are shown in map00920 for Sulfur metabolism. Here chemical transformations are represented by KEGG modules, including sulfur reduction from elemental sulfur to hydrogen sulfide by sulfur-reducing bacteria and archaea, sulfide oxidation from hydrogen sulfide to elemental sulfur by sulfur-oxidizing phototrophs, sulfur oxidataion from thiosulfate to sulfate by sulfur-oxidizing chemotrophs, dissimilatory sulfate reduction by sulfate-reducing bacteria and archaea, and assimilatory sulfate reduction by both prokaryotes and eukaryotes excluding animals.

## Assimilatory sulfate reduction, sulfate => H2S (module M00176, partly present)
(1) Sulfate => Adenylyl sulfate. ATP + Sulfate <=> Diphosphate + Adenylyl sulfate (R00529, EC 2.7.7.4). Catalysed by sulfate adenylyltransferase subunit 1: K1T35_12500; sulfate adenylyltransferase subunit 2: K1T35_12505.
(2) Adenylyl sulfate => 3'-Phosphoadenylyl sulfate. Reaction R00509.
(3) 3'-Phosphoadenylyl sulfate => Sulfite. Thioredoxin + 3'-Phosphoadenylyl sulfate <=> Thioredoxin disulfide + Sulfite + Adenosine 3',5'-bisphosphate (R02021, EC 1.8.4.8). Catalysed by phosphoadenosine phosphosulfate reductase: K1T35_12510.
(4) Sulfite => Hydrogen sulfide. Hydrogen sulfide + 6 Oxidized ferredoxin + 3 H2O <=> Sulfite + 6 Reduced ferredoxin + 6 H+ (R00859, EC 1.8.7.1). Catalysed by sulfite reductase (ferredoxin): K1T35_12520.

## Further reactions
- Hydrogen sulfide => L-Cysteine. O-Acetyl-L-serine + Hydrogen sulfide <=> L-Cysteine + Acetate (R00897, EC 2.5.1.47). Catalysed by cysteine synthase: K1T35_08100.

## Other genes on the map
- K1T35_34675: DoxX family membrane protein [K16937; EC 1.8.5.2]
